One subsystem of Path2Models BMID000000140998, a genome-scale metabolic model of Borrelia turicatae (strain 91E135): 9 reactions and 8 genes.
The model assigns no subsystems; reactions are grouped by the KEGG pathway of their KEGG reaction, so a group may be only a fragment of its pathway. Arrows are two-way because the pipeline did not curate directions.

reaction | equation | compartment | EC | gene rule | PMID
ATP:D-tagatose-6-phosphate 1-phosphotransferase | H(+) + D-tagatose 1,6-bisphosphate + ADP <=> ATP + D-tagatofuranose 6-phosphate(2-) | intracellular | 2.7.1.11, 2.7.1.144, 2.7.1.145, 2.7.1.56 | BT0727 | -
CTP:D-Tagatose 6-phosphate 1-phosphotransferase | 2 H(+) + D-tagatose 1,6-bisphosphate + CDP <=> CTP(3-) + D-tagatofuranose 6-phosphate(2-) | intracellular | 2.7.1.11 | BT0727 | -
UTP:D-Tagatose 6-phosphate 1-phosphotransferase | 2 H(+) + D-tagatose 1,6-bisphosphate + UDP <=> UTP (3-) + D-tagatofuranose 6-phosphate(2-) | intracellular | 2.7.1.11 | BT0727 | -
ITP:D-Tagatose 6-phosphate 1-phosphotransferase | 2 H(+) + D-tagatose 1,6-bisphosphate + IDP <=> ITP(3-) + D-tagatofuranose 6-phosphate(2-) | intracellular | 2.7.1.11 | BT0727 | -
UTP:alpha-D-glucose-1-phosphate uridylyltransferase | H(+) + diphosphate(3-) + UDP-D-glucose(2-) <=> H(+) + UTP (3-) + alpha-D-glucose 1-phosphate(2-) | intracellular | 2.7.7.9 | BT0207 or MetaCyc_GJ88_3_MONOMER or MetaCyc_GJ88_201_MONOMER | -
alpha-D-Glucose 1-phosphate 1,6-phosphomutase | alpha-D-glucose 6-phosphate(2-) <=> alpha-D-glucose 1-phosphate(2-) | intracellular | 5.4.2.10, 5.4.2.2, 5.4.2.5, 5.4.2.6, 5.4.2.8 | MetaCyc_GJ88_843_MONOMER | -
UDP-glucose:alpha-D-galactose-1-phosphate uridylyltransferase | alpha-D-galactose 1-phosphate(2-) + UDP-D-glucose(2-) <=> alpha-D-glucose 1-phosphate(2-) + UDP-alpha-D-galactose | intracellular | 2.7.7.12 | - | -
UDP-glucose 4-epimerase | UDP-D-glucose(2-) <=> UDP-alpha-D-galactose | intracellular | 5.1.3.2 | MetaCyc_GJ88_439_MONOMER | -
N-acetyl-D-galactosamine 6-phosphate amidohydrolase | H2O + N-acetyl-D-galactosamine 6-phosphate <=> acetate + D-galactosamine 6-phosphate | intracellular | 3.5.1.25 | MetaCyc_GJ88_146_MONOMER or MetaCyc_GJ88_754_MONOMER | -

Genes: BT0727, BT0207, MetaCyc_GJ88_3_MONOMER, MetaCyc_GJ88_201_MONOMER, MetaCyc_GJ88_843_MONOMER, MetaCyc_GJ88_146_MONOMER, MetaCyc_GJ88_754_MONOMER, MetaCyc_GJ88_439_MONOMER

Subsystem: Galactose metabolism